# RNA degradation - Shewanella baltica OS223
KEGG pathway sbp03018
Organism: Shewanella baltica OS223 (Prokaryotes > Bacteria > other Gammaproteobacteria > Shewanella)
Genes are placed on KEGG's reference pathway by orthology. The organism may not use every step.
Class: Genetic Information Processing > Folding, sorting and degradation

Genes:
- Sbal223_3129: NUDIX hydrolase [K08311; EC 3.6.1.-]
- Sbal223_2657: ribonuclease, Rne/Rng family [K08300; EC 3.1.26.12]
- Sbal223_3876: DEAD/DEAH box helicase domain protein [K03732; EC 5.6.2.7]
- Sbal223_1237: Phosphopyruvate hydratase [K01689; EC 4.2.1.11]
- Sbal223_1133: Polyribonucleotide nucleotidyltransferase [K00962; EC 2.7.7.8]
- Sbal223_0896: DEAD/DEAH box helicase domain protein [K11927; EC 5.6.2.7]
- Sbal223_3021: DEAD/DEAH box helicase domain protein [K11927; EC 5.6.2.7]
- Sbal223_3058: DEAD/DEAH box helicase domain protein [K11927; EC 5.6.2.7]
- Sbal223_2335: DEAD/DEAH box helicase domain protein [K11927; EC 5.6.2.7]
- Sbal223_1559: DEAD/DEAH box helicase domain protein [K11927; EC 5.6.2.7]
- Sbal223_1279: DEAD/DEAH box helicase domain protein [K11927; EC 5.6.2.7]
- Sbal223_0728: ribonuclease R [K12573; EC 3.1.13.1]
- Sbal223_0583: DEAD/DEAH box helicase domain protein [K05592; EC 5.6.2.7]
- Sbal223_0409: ATP-dependent DNA helicase RecQ [K03654; EC 5.6.2.4]
- Sbal223_2085: ATP-dependent DNA helicase, RecQ family [K03654; EC 5.6.2.4]
- Sbal223_3878: transcription termination factor Rho [K03628]
- Sbal223_1042: chaperone protein DnaK [K04043]
- Sbal223_0668: chaperonin GroEL [K04077; EC 5.6.1.7]
- Sbal223_3710: RNA chaperone Hfq [K03666]
- Sbal223_2455: Polyphosphate kinase [K00937; EC 2.7.4.1]
- Sbal223_0870: poly(A) polymerase [K00970; EC 2.7.7.19]
